One subsystem of m9-EX_glc__D_e10.0-EX_met__L_e8.33Context_Model (extrevaro/e-merlin), a genome-scale metabolic model of Escherichia coli str. K-12 substr. MG1655: 44 reactions and 43 genes.
The model file names no subsystems; reactions are grouped by the subsystem or pathway that their identifiers have in BiGG, VMH, KEGG or MetaCyc, so a group may be only a fragment of its pathway.

- Undecaprenyl-diphospho N-acetylglucosamine-N-acetylmannosaminuronate-N-acetamido-4,6-dideoxy-D-galactose [cytosol] → Undecaprenyl-diphospho N-acetylglucosamine-N-acetylmannosaminuronate-N-acetamido-4,6-dideoxy-D-galactose [periplasm]. Enterobacterial common antigen transferase (flippase, cytoplasm to periplasm), encoded by wzxE [b3792].
- D-Arabinose 5-phosphate + H2O + Phosphoenolpyruvate → 3-Deoxy-D-manno-octulosonate 8-phosphate + Phosphate in the cytosol. 3-deoxy -D-manno-octulosonic -acid 8-phosphate synthase (EC 2.5.1.55), encoded by kdsA [b1215].
- H2O + 3-Deoxy-D-manno-octulosonate 8-phosphate → 3-Deoxy-D-manno-2-octulosonate + Phosphate in the cytosol. 3-deoxy-manno-octulosonate-8-phosphatase (EC 3.1.3.45), encoded by kdsC [b3198].
- CTP C9H12N3O14P3 + 3-Deoxy-D-manno-2-octulosonate → CMP-3-deoxy-D-manno-octulosonate + Diphosphate in the cytosol. 3-deoxy-manno-octulosonate cytidylyltransferase (EC 2.7.7.38), encoded by kdsB [b0918].
- CMP-3-deoxy-D-manno-octulosonate + 2,3,2'3'-Tetrakis(beta-hydroxymyristoyl)-D-glucosaminyl-1,6-beta-D-glucosamine 1,4'-bisphosphate → CMP C9H12N3O8P + H+ + KDO-lipid IV(A) in the cytosol. 3-deoxy-D-manno-octulosonic acid transferase (EC 2.4.99.12), encoded by waaA [b3633].
- CMP-3-deoxy-D-manno-octulosonate + KDO-lipid IV(A) → CMP C9H12N3O8P + H+ + KDO(2)-lipid IV(A) in the cytosol. 3-deoxy-D-manno-octulosonic acid transferase (EC 2.4.99.13), encoded by waaA [b3633].
- Dodecanoyl-ACP (n-C12:0ACP) + KDO(2)-lipid IV(A) → Acyl carrier protein + KDO(2)-lipid IV(A) with laurate in the cytosol. Endotoxin Synthesis (lauroyl transferase) (EC 2.3.1.241), encoded by lpxL [b1054].
- (R)-3-Hydroxytetradecanoyl-[acyl-carrier protein] + UDP-N-acetyl-D-glucosamine ⇌ Acyl carrier protein + UDP-3-O-(3-hydroxytetradecanoyl)-N-acetylglucosamine in the cytosol. UDP-N-acetylglucosamine acyltransferase (EC 2.3.1.129), encoded by lpxA [b0181] and acpP [b1094].
- H2O + UDP-3-O-(3-hydroxytetradecanoyl)-N-acetylglucosamine → Acetate + UDP-3-O-(3-hydroxytetradecanoyl)-D-glucosamine in the cytosol. UDP-3-O-acetylglucosamine deacetylase (EC 3.5.1.108), encoded by lpxC [b0096].
- (R)-3-Hydroxytetradecanoyl-[acyl-carrier protein] + UDP-3-O-(3-hydroxytetradecanoyl)-D-glucosamine → Acyl carrier protein + H+ + UDP-2,3-bis(3-hydroxytetradecanoyl)glucosamine in the cytosol. UDP-3-O-(3-hydroxymyristoyl)glucosamine acyltransferase (EC 2.3.1.191), encoded by lpxD [b0179].
- 2,3-Bis(3-hydroxytetradecanoyl)-beta-D-glucosaminyl 1-phosphate + UDP-2,3-bis(3-hydroxytetradecanoyl)glucosamine → H+ + Lipid A Disaccharide + UDP C9H11N2O12P2 in the cytosol. Lipid A disaccaride synthase (EC 2.4.1.182), encoded by lpxB [b0182].
- ATP C10H12N5O13P3 + Lipid A Disaccharide → ADP C10H12N5O10P2 + H+ + 2,3,2'3'-Tetrakis(beta-hydroxymyristoyl)-D-glucosaminyl-1,6-beta-D-glucosamine 1,4'-bisphosphate in the cytosol. Tetraacyldisaccharide 4'kinase (EC 2.7.1.130), encoded by lpxK [b0915].
- H2O + UDP-2,3-bis(3-hydroxytetradecanoyl)glucosamine → 2 H+ + 2,3-Bis(3-hydroxytetradecanoyl)-beta-D-glucosaminyl 1-phosphate + UMP C9H11N2O9P in the cytosol. UDP-sugar hydrolase (EC 3.6.1.54), encoded by lpxH [b0524].
- KDO(2)-lipid IV(A) with laurate + Myristoyl-ACP (n-C14:0ACP) → Acyl carrier protein + KDO(2)-lipid (A) in the cytosol. Endotoxin Synthesis (myristoyl transferase) (EC 2.3.1.243), encoded by lpxM [b1855].
- ADP-L-glycero-D-manno-heptose + KDO(2)-lipid (A) → ADP C10H12N5O10P2 + H+ + Heptosyl-kdo2-lipidA in the cytosol. Heptosyltransferase I (LPS core synthesis) (EC 2.4), encoded by waaC [b3621].
- ADP-L-glycero-D-manno-heptose + Heptosyl-kdo2-lipidA → ADP C10H12N5O10P2 + H+ + Heptosyl-heptosyl-kdo2-lipidA in the cytosol. Heptosyltransferase II (LPS core synthesis) (EC 2), encoded by waaF [b3620].
- ATP C10H12N5O13P3 + Heptosyl-heptosyl-kdo2-lipidA → ADP C10H12N5O10P2 + H+ + Phospho-heptosyl-heptosyl-kdo2-lipidA in the cytosol. LPS heptose kinase I (LPS core synthesis), encoded by waaP [b3630].
- ADP-L-glycero-D-manno-heptose + Phospho-heptosyl-heptosyl-kdo2-lipidA → ADP C10H12N5O10P2 + H+ + Heptosyl-phospho-heptosyl-heptosyl-kdo2-lipidA in the cytosol. Heptosyltransferase III (LPS core synthesis), encoded by waaQ [b3632].
- ATP C10H12N5O13P3 + Heptosyl-phospho-heptosyl-heptosyl-kdo2-lipidA → ADP C10H12N5O10P2 + H+ + Phospho-heptosyl-phospho-heptosyl-heptosyl-kdo2-lipidA in the cytosol. LPS heptose kinase II (LPS core synthesis), encoded by waaY [b3625].
- CMP-3-deoxy-D-manno-octulosonate + Phospho-heptosyl-phospho-heptosyl-heptosyl-kdo2-lipidA → CMP C9H12N3O8P + H+ + Kdo-phospho-heptosyl-phospho-heptosyl-heptosyl-kdo2-lipidA in the cytosol. 3-deoxy-D-manno-octulosonic acid transferase III (LPS core biosynthesis), encoded by waaZ [b3624].
- DTDP-L-rhamnose + Kdo-phospho-heptosyl-phospho-heptosyl-heptosyl-kdo2-lipidA → DTDP C10H13N2O11P2 + H+ + Inner core oligosaccharide lipid A (E coli) in the cytosol. Rhamnosyltransferase I (LPS core biosynthesis), encoded by waaS [b3629].
- Inner core oligosaccharide lipid A (E coli) + UDPglucose → Glucosyl-inner core oligosaccharide lipid A + H+ + UDP C9H11N2O12P2 in the cytosol. Glucosyltransferase I (LPS core synthesis), encoded by waaG [b3631].
- Glucosyl-inner core oligosaccharide lipid A + UDPglucose → Galactosyl-glucosyl-inner core oligosaccharide lipid A + H+ + UDP C9H11N2O12P2 in the cytosol. Galactosyltransferase I (LPS core synthesis), encoded by waaB [b3628].
- Galactosyl-glucosyl-inner core oligosaccharide lipid A + UDPglucose → Glucosyl-galactosyl-glucosyl-inner core oligosaccharide lipid A + H+ + UDP C9H11N2O12P2 in the cytosol. Glucosyltransferase II (LPS core synthesis), encoded by waaO [b3627].
- Glucosyl-galactosyl-glucosyl-inner core oligosaccharide lipid A + UDPglucose → Glucosyl-glucosyl-galactosyl-glucosyl-inner core oligosaccharide lipid A + H+ + UDP C9H11N2O12P2 in the cytosol. Glucosyltransferase III (LPS core synthesis), encoded by waaJ [b3626].
- ADP-L-glycero-D-manno-heptose + Glucosyl-glucosyl-galactosyl-glucosyl-inner core oligosaccharide lipid A → ADP C10H12N5O10P2 + Core oligosaccharide lipid A + H+ in the cytosol. Heptosyltransferase IV (LPS core synthesis) (EC 2.4.1.56), encoded by waaU [b3623].
- ATP C10H12N5O13P3 [cytosol] + Core oligosaccharide lipid A [cytosol] + H2O [cytosol] → ADP C10H12N5O10P2 [cytosol] + Core oligosaccharide lipid A [periplasm] + H+ [cytosol] + Phosphate [cytosol]. Core oligosaccharide lipid A transport via ABC system (periplasm), encoded by msbA [b0914].
- ATP C10H12N5O13P3 [cytosol] + Core oligosaccharide lipid A [periplasm] + H2O [cytosol] → ADP C10H12N5O10P2 [cytosol] + Core oligosaccharide lipid A [extracellular space] + H+ [cytosol] + Phosphate [cytosol]. Core oligosaccharide lipid A transport via ABC system (periplasm to extracellular), encoded by lptC [b3199] and lptA [b3200] and lptB [b3201] and lptF [b4261] and lptG [b4262].
- Core oligosaccharide lipid A + (enterobacterial common antigen)x4 undecaprenyl-diphosphate → (enterobacterial common antigen)x4 core oligosaccharide lipid A + H+ + Undecaprenyl diphosphate in the periplasm. Enterobacterial common antigen (x4) O-antigen ligase (periplasm), encoded by waaL [b3622].
- Core oligosaccharide lipid A + (O16 antigen)x4 undecaprenyl diphosphate → H+ + (O16 antigen)x4 core oligosaccharide lipid A + Undecaprenyl diphosphate in the periplasm. O16 anitgen (x4) ligase (periplasm), encoded by waaL [b3622].
- ATP C10H12N5O13P3 [cytosol] + H2O [cytosol] + KDO(2)-lipid (A) [cytosol] → ADP C10H12N5O10P2 [cytosol] + H+ [cytosol] + KDO(2)-lipid (A) [periplasm] + Phosphate [cytosol]. Lipid A transport via ABC system (periplasm), encoded by msbA [b0914].
- ATP C10H12N5O13P3 [cytosol] + H2O [cytosol] + Cold adapted KDO(2)-lipid (A) [cytosol] → ADP C10H12N5O10P2 [cytosol] + H+ [cytosol] + Cold adapted KDO(2)-lipid (A) [periplasm] + Phosphate [cytosol]. Lipid (cold) A transport via ABC system (periplasm), encoded by msbA [b0914].
- Acetyl-CoA + Rhamanosyl-N-acetylglucosamyl-undecaprenyl diphosphate → O-acetyl-rhamanosyl-N-acetylglucosamyl-undecaprenyl diphosphate + CoA in the cytosol. Rhamanosyl-N-acetylglucosamyl-undecaprenyl diphosphate O-acetyltransferase (LPS O16 antigen biosynthesis), encoded by wbbJ [b2033].
- O-acetyl-rhamanosyl-N-acetylglucosamyl-undecaprenyl diphosphate + UDPglucose → Glucosyl-O-acetyl-rhamanosyl-N-acetylglucosamyl-undecaprenyl diphosphate + H+ + UDP C9H11N2O12P2 in the cytosol. Glucosyltransferase I (LPS O16 antigen biosynthesis), encoded by wbbK [b2032].
- Glucosyl-O-acetyl-rhamanosyl-N-acetylglucosamyl-undecaprenyl diphosphate + UDP-D-galacto-1,4-furanose → Galactofuranosyl-glucosyl-O-acetyl-rhamanosyl-N-acetylglucosamyl-undecaprenyl diphosphate + H+ + UDP C9H11N2O12P2 in the cytosol. Galactofuranosyltransferase (LPS O16 antigen biosynthesis), encoded by wbbI [b2034].
- O16 antigen undecaprenyl diphosphate [cytosol] → O16 antigen undecaprenyl diphosphate [periplasm]. O16 antigen (flippase, cytoplasm to periplasm), encoded by rfbX [b2037].
- 2 O16 antigen undecaprenyl diphosphate → H+ + (O16 antigen)x2 undecaprenyl diphosphate + Undecaprenyl diphosphate in the periplasm. O16 antigen polymerase (periplasm), encoded by wzzB [b2027] and wbbH [b2035].
- (O16 antigen)x2 undecaprenyl diphosphate + O16 antigen undecaprenyl diphosphate → H+ + (O16 antigen)x3 undecaprenyl diphosphate + Undecaprenyl diphosphate in the periplasm. O16 antigen polymerase (periplasm), encoded by wzzB [b2027] and wbbH [b2035].
- (O16 antigen)x3 undecaprenyl diphosphate + O16 antigen undecaprenyl diphosphate → H+ + (O16 antigen)x4 undecaprenyl diphosphate + Undecaprenyl diphosphate in the periplasm. O16 antigen polymerase (periplasm), encoded by wzzB [b2027] and wbbH [b2035].
- Sedoheptulose 7-phosphate → D-Glycero-D-manno-heptose 7-phosphate in the cytosol. Sedoheptulose 7-phosphate isomerase (EC 5.3.1.28), encoded by gmhA [b0222].
- ATP C10H12N5O13P3 + D-Glycero-D-manno-heptose 7-phosphate → ADP C10H12N5O10P2 + D-Glycero-D-manno-heptose 1,7-bisphosphate + H+ in the cytosol. D-glycero-D-manno-heptose 7-phosphate kinase, encoded by hldE [b3052].
- D-Glycero-D-manno-heptose 1,7-bisphosphate + H2O → D-Glycero-D-manno-heptose 1-phosphate + Phosphate in the cytosol. D-glycero-D-manno-heptose 1,7-bisphosphate phosphatase, encoded by gmhB [b0200].
- ATP C10H12N5O13P3 + D-Glycero-D-manno-heptose 1-phosphate + H+ → ADP-D-glycero-D-manno-heptose + Diphosphate in the cytosol. D-glycero-D-manno-hepose 1-phosphate adenyltransferase (EC 2.7.7.70), encoded by hldE [b3052].
- ADP-D-glycero-D-manno-heptose → ADP-L-glycero-D-manno-heptose in the cytosol. ADP-D-glycero-D-manno-heptose epimerase (EC 5.1.3.20), encoded by rfaD [b3619].

Subsystem: Lipopolysaccharide Biosynthesis / Recycling